Glutathione metabolism in Acinetobacter pittii D499
Subsystem of AGORA2 Acinetobacter pittii D499, a genome-scale metabolic model of Acinetobacter pittii D499, version 2.01. It holds 12 reactions and 23 genes.

1. (5-Glutamyl)-peptide:amino-acid 5-glutamyltransferase (5GLUP5T1), EC 2.3.2.2
   L-3-Cyanoalanine + L-glutamate + H+ <=> gamma-Glutamyl-beta-cyanoalanine + H2O  (cytosol)
   Genes: KOO_RS0115180

2. (5-Glutamyl)-peptide:amino-acid 5-glutamyltransferase (5GLUP5T2), EC 2.3.2.2
   L-3-Cyanoalanine + L-glutamate + 2 H+ => gamma-Glutamyl-3-aminopropiononitrile + CO2 + H2O  (cytosol)
   Genes: KOO_RS0115180

3. (5-L-Glutamyl)-L-amino-acid 5-glutamyltransferase (cyclizing) (AAGT)
   L-gamma-Glutamyl-L-amino acid <=> 5-oxoprolinate + L-2-Amino acid  (cytosol)
   Genes: WP_004703325.1

4. Alanyl Aminopeptidase (Cys-Gly) (AMPTASECG), EC 3.4.11.1, 3.4.11.2, 3.4.11.23, 3.4.13.-, 3.4.13.18
   L-cysteinylglycine + H2O => L-cysteine + Glycine  (cytosol)
   Genes: (WP_002121088.1 or KOO_RS0108810 or WP_002118165.1 or KOO_RS0106775) or KOO_RS0118670 or (KOO_RS0106350 or KOO_RS0107960) or KOO_RS0107050

5. Gamma-Glutamylcysteine Synthetase (GLUCYS), EC 6.3.2.2
   ATP + L-cysteine + L-glutamate => ADP + gamma-L-Glutamyl-L-cysteine + H+ + phosphate  (cytosol)
   Genes: WP_019767358.1 or KOO_RS0100985

6. Glutathione Synthetase (GTHS), EC 6.3.2.3
   ATP + gamma-L-Glutamyl-L-cysteine + Glycine => ADP + Reduced glutathione + H+ + phosphate  (cytosol)
   Genes: KOO_RS0101165

7. Glutathione: 15-HPETE oxidoreductase (GOR)
   15(S)-HPETE(1-) + 2 Reduced glutathione <=> Oxidized glutathione + H2O + (15S)-15-Hydroxy-5,8,11-cis-13-trans-eicosatetraenoate  (cytosol)
   Genes: WP_002114194.1 or KOO_RS0111765 or WP_019768069.1 or KOO_RS0118975

8. Glutathione Peroxidase (GTHP), EC 1.11.1.9
   2 Reduced glutathione + Hydrogen peroxide => Oxidized glutathione + 2 H2O  (cytosol)
   Genes: (WP_002114194.1 or KOO_RS0111765 or WP_019768069.1 or KOO_RS0118975) or (KOO_RS0118975 or WP_002114194.1 or WP_019768069.1 or KOO_RS0111765)

9. Glutathione:poly(4-glutamyl-cysteinyl)glycine 4-glutamylcysteinyltransferase (PGCGGCT)
   (gamma-Glutamylcysteine)n-glycine + Reduced glutathione <=> [Glu(-Cys)]n+1-Gly + Glycine  (cytosol)
   Genes: WP_017481339.1

10. (5-L-Glutamyl)-L-Amino-Acid 5-Glutamyltransferase (Cyclizing) (r0568), EC 2.3.2.4
   gamma-L-Glutamyl-L-cysteine => 5-oxoprolinate + L-cysteine  (cytosol)
   Genes: WP_002116214.1 or WP_004703325.1

11. Gamma-glutamyltransferase (GGTA), EC 2.3.2.2
   L-cysteinylglycine + L-glutamate => Reduced glutathione + H2O  (cytosol)
   Genes: KOO_RS0115180

12. trypanothione:hydroperoxide oxidoreductase (TPTHOR)
   N1,N8-Bis(glutathionyl)spermidine + Hydroperoxide <=> H2O + ROH + Trypanothione disulfide  (cytosol)
   Genes: WP_002121367.1 or WP_005803121.1 or WP_002118936.1 or WP_003652649.1

Genes: KOO_RS0115180, WP_004703325.1, WP_002121088.1, KOO_RS0108810, WP_002118165.1, KOO_RS0106775, KOO_RS0118670, KOO_RS0106350, KOO_RS0107960, KOO_RS0107050, WP_019767358.1, KOO_RS0100985, WP_002114194.1, KOO_RS0111765, WP_019768069.1, KOO_RS0118975, KOO_RS0101165, WP_017481339.1, WP_002121367.1, WP_005803121.1, WP_002118936.1, WP_003652649.1, WP_002116214.1